One subsystem of GCA_029023865.1 (dienerlab/2026_strain_course), a genome-scale metabolic model of an organism or community that the file does not name: 3 reactions and 1 gene.

reaction | equation | compartment | EC | gene rule | PMID
rxn04674 | S-Adenosyl-L-methionine + Demethylphylloquinone -> H+ + S-Adenosyl-homocysteine + Vitamin K1 | cytosol | 2.1.1.163 | CP118969_1_752 | -
S-adenosylmethione:2-demthylmenaquinole methyltransferase (menaquinone 8) | S-Adenosyl-L-methionine + 2-Demethylmenaquinol 8 -> H+ + S-Adenosyl-homocysteine + Menaquinol 8 | cytosol | 2.1.1.163 | CP118969_1_752 | -
RXN-9220 | S-Adenosyl-L-methionine + 2-[(2E,6E,10E,14E,18E)-3,7,11,15,19,23-hexamethyltetracosa-2,6,10,14,18,22-hexaen-1-yl]naphthalene-1,4-diol -> H+ + S-Adenosyl-homocysteine + Menaquinol6 | cytosol | 2.1.1.163 | CP118969_1_752 | -

Subsystem: menaquinol-4 biosynthesis I